A KEGG organism pathway
Organism: Alkalimarinus sediminis (Prokaryotes > Bacteria > other Gammaproteobacteria > Alkalimarinus)
Derived from the reference map by orthology, which does not show that the pathway is active here.

## Reaction sequence 1
1. Oxaloacetate + Acetyl-CoA => Citrate. Citrate + CoA <=> Acetyl-CoA + H2O + Oxaloacetate (R00351, EC 2.3.3.1, 2.3.3.5). Catalysed by citrate synthase: gltA (NNL22_04890); 2-methylcitrate synthase: prpC (NNL22_09805).
2. Citrate => Isocitrate. Citrate <=> cis-Aconitate + H2O (R01325, EC 4.2.1.3). Catalysed by aconitate hydratase 2 / 2-methylisocitrate dehydratase: acnB (NNL22_07705). Then: Isocitrate <=> cis-Aconitate + H2O (R01900, EC 4.2.1.3). Catalysed by aconitate hydratase 2 / 2-methylisocitrate dehydratase: acnB. Alternatively: Citrate <=> Isocitrate (R01324, EC 4.2.1.3). Catalysed by aconitate hydratase 2 / 2-methylisocitrate dehydratase: acnB.
3. Isocitrate => 2-Oxoglutarate. Isocitrate + NADP+ <=> Oxalosuccinate + NADPH + H+ (R01899, EC 1.1.1.42). Catalysed by isocitrate dehydrogenase: NNL22_12060. Then: Oxalosuccinate <=> 2-Oxoglutarate + CO2 (R00268, EC 1.1.1.42). Catalysed by isocitrate dehydrogenase: NNL22_12060. Alternatively: Isocitrate + NADP+ <=> 2-Oxoglutarate + CO2 + NADPH + H+ (R00267, EC 1.1.1.42). Catalysed by isocitrate dehydrogenase: NNL22_12060.

## Reaction sequence 2
1. L-Glutamate => N-Acetyl-L-glutamate. Acetyl-CoA + L-Glutamate <=> CoA + N-Acetyl-L-glutamate (R00259, EC 2.3.1.1). Catalysed by glutamate N-acetyltransferase / amino-acid N-acetyltransferase: argJ (NNL22_12420); amino-acid N-acetyltransferase: argA (NNL22_13410).
2. N-Acetyl-L-glutamate => N-Acetyl-L-glutamate 5-phosphate. ATP + N-Acetyl-L-glutamate <=> ADP + N-Acetyl-L-glutamate 5-phosphate (R02649, EC 2.7.2.8). Catalysed by acetylglutamate kinase: argB (NNL22_13430).
3. N-Acetyl-L-glutamate 5-phosphate => N-Acetyl-L-glutamate 5-semialdehyde. N-Acetyl-L-glutamate 5-semialdehyde + Orthophosphate + NADP+ <=> N-Acetyl-L-glutamate 5-phosphate + NADPH + H+ (R03443, EC 1.2.1.38). Catalysed by N-acetyl-gamma-glutamyl-phosphate reductase: argC (NNL22_01835).
4. N-Acetyl-L-glutamate 5-semialdehyde => N-Acetylornithine. N-Acetylornithine + 2-Oxoglutarate <=> N-Acetyl-L-glutamate 5-semialdehyde + L-Glutamate (R02283, EC 2.6.1.11). Catalysed by acetylornithine/N-succinyldiaminopimelate aminotransferase: NNL22_10830, NNL22_13730.
5. N-Acetylornithine => L-Ornithine. N-Acetylornithine + H2O <=> Acetate + L-Ornithine (R00669, EC 3.5.1.16). Catalysed by acetylornithine deacetylase: argE (NNL22_13415). Alternatively: N-Acetylornithine + L-Glutamate <=> L-Ornithine + N-Acetyl-L-glutamate (R02282, EC 2.3.1.35). Catalysed by glutamate N-acetyltransferase / amino-acid N-acetyltransferase: argJ.

## Reaction sequence 3
1. 3-Methyl-2-oxobutanoic acid + Acetyl-CoA => alpha-Isopropylmalate. alpha-Isopropylmalate + CoA <=> Acetyl-CoA + 3-Methyl-2-oxobutanoic acid + H2O (R01213, EC 2.3.3.13). Catalysed by 2-isopropylmalate synthase: leuA (NNL22_00655), NNL22_12610.
2. alpha-Isopropylmalate => (2R,3S)-3-Isopropylmalate. alpha-Isopropylmalate <=> 2-Isopropylmaleate + H2O (R03968, EC 4.2.1.33). Catalysed by 3-isopropylmalate/(R)-2-methylmalate dehydratase large subunit: leuC (NNL22_05565); 3-isopropylmalate/(R)-2-methylmalate dehydratase small subunit: leuD (NNL22_05570). Then: (2R,3S)-3-Isopropylmalate <=> 2-Isopropylmaleate + H2O (R04001, EC 4.2.1.33). Catalysed by 3-isopropylmalate/(R)-2-methylmalate dehydratase large subunit: leuC; 3-isopropylmalate/(R)-2-methylmalate dehydratase small subunit: leuD.
3. (2R,3S)-3-Isopropylmalate => 4-Methyl-2-oxopentanoate. (2R,3S)-3-Isopropylmalate + NAD+ <=> (2S)-2-Isopropyl-3-oxosuccinate + NADH + H+ (R04426, EC 1.1.1.85). Catalysed by 3-isopropylmalate dehydrogenase: leuB (NNL22_05575). Then: 4-Methyl-2-oxopentanoate + CO2 <=> (2S)-2-Isopropyl-3-oxosuccinate (R01652). Non-enzymatic.

## Reaction sequence 4
1. L-Aspartate => 4-Phospho-L-aspartate. ATP + L-Aspartate <=> ADP + 4-Phospho-L-aspartate (R00480, EC 2.7.2.4). Catalysed by aspartate kinase: NNL22_02175, NNL22_09405.
2. 4-Phospho-L-aspartate => L-Aspartate 4-semialdehyde. L-Aspartate 4-semialdehyde + Orthophosphate + NADP+ <=> 4-Phospho-L-aspartate + NADPH + H+ (R02291, EC 1.2.1.11). Catalysed by aspartate-semialdehyde dehydrogenase: asd (NNL22_05580).
3. L-Aspartate 4-semialdehyde => L-2,4-Diaminobutanoate. L-Glutamate + L-Aspartate 4-semialdehyde <=> 2-Oxoglutarate + L-2,4-Diaminobutanoate (R06977, EC 2.6.1.76). Catalysed by diaminobutyrate-2-oxoglutarate transaminase: ectB (NNL22_02190).
4. L-2,4-Diaminobutanoate => N(gamma)-Acetyldiaminobutyrate. L-2,4-Diaminobutanoate + Acetyl-CoA <=> N(gamma)-Acetyldiaminobutyrate + CoA (R06978, EC 2.3.1.178). Catalysed by L-2,4-diaminobutyric acid acetyltransferase: ectA (NNL22_02195).
5. N(gamma)-Acetyldiaminobutyrate => Ectoine. N(gamma)-Acetyldiaminobutyrate <=> H2O + Ectoine (R06979, EC 4.2.1.108). Catalysed by L-ectoine synthase: NNL22_02180.

## Reaction sequence 5
1. Pyruvate + Thiamin diphosphate => 2-(alpha-Hydroxyethyl)thiamine diphosphate. Pyruvate + Thiamin diphosphate <=> 2-(alpha-Hydroxyethyl)thiamine diphosphate + CO2 (R00014, EC 1.2.4.1, 2.2.1.6). Catalysed by pyruvate dehydrogenase E1 component: aceE (NNL22_14310); acetolactate synthase I/II/III large subunit: ilvG (NNL22_00450), NNL22_11995, NNL22_12660; acetolactate synthase I/III small subunit: ilvN (NNL22_12655).
2. 2-(alpha-Hydroxyethyl)thiamine diphosphate + Enzyme N6-(lipoyl)lysine <=> [Dihydrolipoyllysine-residue acetyltransferase] S-acetyldihydrolipoyllysine + Thiamin diphosphate (R03270, EC 1.2.4.1). Catalysed by pyruvate dehydrogenase E1 component: aceE.
3. [Dihydrolipoyllysine-residue acetyltransferase] S-acetyldihydrolipoyllysine => Acetyl-CoA + Enzyme N6-(dihydrolipoyl)lysine. Acetyl-CoA + Enzyme N6-(dihydrolipoyl)lysine <=> CoA + [Dihydrolipoyllysine-residue acetyltransferase] S-acetyldihydrolipoyllysine (R02569, EC 2.3.1.12). Catalysed by pyruvate dehydrogenase E2 component (dihydrolipoyllysine-residue acetyltransferase): aceF (NNL22_14305).
- Alternative to steps 1-3: Pyruvate => Acetyl-CoA. Pyruvate + CoA + NAD+ <=> Acetyl-CoA + CO2 + NADH + H+ (R00209, EC 1.2.1.104). Catalysed by pyruvate dehydrogenase E1 component: aceE; dihydrolipoyl dehydrogenase: lpdA (NNL22_04925), NNL22_15315; pyruvate dehydrogenase E2 component (dihydrolipoyllysine-residue acetyltransferase): aceF. Alternatively: 2 Reduced ferredoxin + Acetyl-CoA + CO2 + 2 H+ <=> 2 Oxidized ferredoxin + Pyruvate + CoA (R01196, EC 1.2.7.1). Catalysed by pyruvate-ferredoxin/flavodoxin oxidoreductase: nifJ (NNL22_06550). Alternatively: Pyruvate + CoA + Oxidized flavodoxin <=> Acetyl-CoA + CO2 + Reduced flavodoxin (R10866, EC 1.2.8.1). Catalysed by pyruvate-ferredoxin/flavodoxin oxidoreductase: nifJ.
4. Enzyme N6-(dihydrolipoyl)lysine => Enzyme N6-(lipoyl)lysine. Enzyme N6-(dihydrolipoyl)lysine + NAD+ <=> Enzyme N6-(lipoyl)lysine + NADH + H+ (R07618, EC 1.8.1.4). Catalysed by dihydrolipoyl dehydrogenase: lpdA, NNL22_15315.

## Reaction sequence 6 (genes listed for only part of it)
1. Pyruvate => (S)-2-Acetolactate. (S)-2-Acetolactate + CO2 <=> 2 Pyruvate (R00226, EC 2.2.1.6). Catalysed by acetolactate synthase I/II/III large subunit: ilvG, NNL22_11995, NNL22_12660; acetolactate synthase I/III small subunit: ilvN.
2. (S)-2-Acetolactate <=> 3-Hydroxy-3-methyl-2-oxobutanoic acid (R05071, EC 1.1.1.86). Catalysed by ketol-acid reductoisomerase: ilvC (NNL22_13220).
3. 3-Hydroxy-3-methyl-2-oxobutanoic acid => (R)-2,3-Dihydroxy-3-methylbutanoate. (R)-2,3-Dihydroxy-3-methylbutanoate + NADP+ <=> 3-Hydroxy-3-methyl-2-oxobutanoic acid + NADPH + H+ (R04440, EC 1.1.1.86). Catalysed by ketol-acid reductoisomerase: ilvC.
- Alternative to steps 2-3: (S)-2-Acetolactate => (R)-2,3-Dihydroxy-3-methylbutanoate. (R)-2,3-Dihydroxy-3-methylbutanoate + NADP+ <=> (S)-2-Acetolactate + NADPH + H+ (R04439, EC 1.1.1.86). Catalysed by ketol-acid reductoisomerase: ilvC.
4. (R)-2,3-Dihydroxy-3-methylbutanoate => 3-Methyl-2-oxobutanoic acid. (R)-2,3-Dihydroxy-3-methylbutanoate <=> 3-Methyl-2-oxobutanoic acid + H2O (R04441, EC 4.2.1.9). Catalysed by dihydroxy-acid dehydratase: ilvD (NNL22_12335).
5. 3-Methyl-2-oxobutanoic acid <=> L-Valine. Reaction R01214. No gene is listed for this step.
6. New starting compound: 2-Oxobutanoate => (S)-2-Aceto-2-hydroxybutanoate. Pyruvate + 2-Oxobutanoate <=> (S)-2-Aceto-2-hydroxybutanoate + CO2 (R08648, EC 2.2.1.6). Catalysed by acetolactate synthase I/II/III large subunit: ilvG, NNL22_11995, NNL22_12660; acetolactate synthase I/III small subunit: ilvN.
7. (S)-2-Aceto-2-hydroxybutanoate <=> (R)-3-Hydroxy-3-methyl-2-oxopentanoate (R05069, EC 1.1.1.86). Catalysed by ketol-acid reductoisomerase: ilvC.
8. (R)-3-Hydroxy-3-methyl-2-oxopentanoate => (R)-2,3-Dihydroxy-3-methylpentanoate. (R)-2,3-Dihydroxy-3-methylpentanoate + NADP+ <=> (R)-3-Hydroxy-3-methyl-2-oxopentanoate + NADPH + H+ (R05068, EC 1.1.1.86). Catalysed by ketol-acid reductoisomerase: ilvC.
9. (R)-2,3-Dihydroxy-3-methylpentanoate => (S)-3-Methyl-2-oxopentanoic acid. (R)-2,3-Dihydroxy-3-methylpentanoate <=> (S)-3-Methyl-2-oxopentanoic acid + H2O (R05070, EC 4.2.1.9). Catalysed by dihydroxy-acid dehydratase: ilvD.
10. (S)-3-Methyl-2-oxopentanoic acid <=> L-Isoleucine. Reaction R02199. No gene is listed for this step.

## Reaction sequence 7 (genes listed for only part of it)
1. Pyruvate => (R)-2-Methylmalate. Reaction R07399. No gene is listed for this step.
2. (R)-2-Methylmalate => 2-Methylmaleate. (R)-2-Methylmalate <=> 2-Methylmaleate + H2O (R03896, EC 4.2.1.35). Catalysed by 3-isopropylmalate/(R)-2-methylmalate dehydratase large subunit: leuC; 3-isopropylmalate/(R)-2-methylmalate dehydratase small subunit: leuD.
3. 2-Methylmaleate => D-erythro-3-Methylmalate. 2-Methylmaleate + H2O <=> D-erythro-3-Methylmalate (R03898, EC 4.2.1.35). Catalysed by 3-isopropylmalate/(R)-2-methylmalate dehydratase large subunit: leuC; 3-isopropylmalate/(R)-2-methylmalate dehydratase small subunit: leuD.
4. D-erythro-3-Methylmalate => 2-Oxobutanoate. 2-Oxobutanoate + CO2 + NADH + H+ <=> D-erythro-3-Methylmalate + NAD+ (R00994, EC 1.1.1.85). Catalysed by 3-isopropylmalate dehydrogenase: leuB.

## Further reactions
- 2-Oxoglutarate <=> L-Glutamate. L-Alanine + 2-Oxoglutarate <=> Pyruvate + L-Glutamate (R00258, EC 2.6.1.2). Catalysed by alanine-synthesizing transaminase: NNL22_07450.
- Links 2-Oxoglutarate + L-Phenylalanine and L-Glutamate + Phenylpyruvate. L-Phenylalanine + 2-Oxoglutarate <=> Phenylpyruvate + L-Glutamate (R00694, EC 2.6.1.1). Catalysed by aspartate aminotransferase: NNL22_08795.
- Links 2-Oxoglutarate + L-Tyrosine and L-Glutamate + 3-(4-Hydroxyphenyl)pyruvate. L-Tyrosine + 2-Oxoglutarate <=> 3-(4-Hydroxyphenyl)pyruvate + L-Glutamate (R00734, EC 2.6.1.1). Catalysed by aspartate aminotransferase: NNL22_08795.
- 2-Oxoglutarate => Succinyl-CoA. 2-Oxoglutarate + CoA + NAD+ <=> Succinyl-CoA + CO2 + NADH + H+ (R08549, EC 1.2.1.105). Catalysed by 2-oxoglutarate dehydrogenase E1 component: NNL22_04915; dihydrolipoyl dehydrogenase: lpdA, NNL22_15315; 2-oxoglutarate dehydrogenase E2 component (dihydrolipoamide succinyltransferase): odhB (NNL22_04920).
- 2-Oxoadipate => Glutaryl-CoA. 2-Oxoadipate + CoA + NAD+ <=> Glutaryl-CoA + CO2 + NADH + H+ (R01933, EC 1.2.1.-). Catalysed by dihydrolipoyl dehydrogenase: lpdA, NNL22_15315; 2-oxoglutarate dehydrogenase E2 component (dihydrolipoamide succinyltransferase): odhB.
- 2-Oxoadipate <=> L-2-Aminoadipate. L-2-Aminoadipate + 2-Oxoglutarate <=> 2-Oxoadipate + L-Glutamate (R01939, EC 2.6.1.39). Catalysed by 2-aminoadipate transaminase: NNL22_10920.
- 3-Methyl-2-oxobutanoic acid => 2-Methylpropanoyl-CoA. 3-Methyl-2-oxobutanoic acid + CoA + NAD+ <=> 2-Methylpropanoyl-CoA + CO2 + NADH + H+ (R01210, EC 1.2.1.25). Catalysed by 2-oxoisovalerate dehydrogenase E1 component subunit alpha: pdhA (NNL22_16915); 2-oxoisovalerate dehydrogenase E1 component subunit beta: NNL22_16920; dihydrolipoyl dehydrogenase: lpdA, NNL22_15315; 2-oxoisovalerate dehydrogenase E2 component (dihydrolipoyl transacylase): NNL22_16925.
- (S)-3-Methyl-2-oxopentanoic acid => (S)-2-Methylbutanoyl-CoA. (S)-3-Methyl-2-oxopentanoic acid + CoA + NAD+ <=> (S)-2-Methylbutanoyl-CoA + CO2 + NADH + H+ (R03171, EC 1.2.1.25). Catalysed by 2-oxoisovalerate dehydrogenase E1 component subunit alpha: pdhA; 2-oxoisovalerate dehydrogenase E1 component subunit beta: NNL22_16920; dihydrolipoyl dehydrogenase: lpdA, NNL22_15315; 2-oxoisovalerate dehydrogenase E2 component (dihydrolipoyl transacylase): NNL22_16925.
- Oxaloacetate <=> L-Aspartate. L-Aspartate + 2-Oxoglutarate <=> Oxaloacetate + L-Glutamate (R00355, EC 2.6.1.1). Catalysed by aspartate aminotransferase: NNL22_08795.
- alpha-Isopropylmalate => (2R,3S)-3-Isopropylmalate. (2R,3S)-3-Isopropylmalate <=> alpha-Isopropylmalate (R10170, EC 4.2.1.33). Catalysed by 3-isopropylmalate/(R)-2-methylmalate dehydratase large subunit: leuC; 3-isopropylmalate/(R)-2-methylmalate dehydratase small subunit: leuD.
- (2R,3S)-3-Isopropylmalate => 4-Methyl-2-oxopentanoate. (2R,3S)-3-Isopropylmalate + NAD+ <=> 4-Methyl-2-oxopentanoate + CO2 + NADH + H+ (R10052, EC 1.1.1.85). Catalysed by 3-isopropylmalate dehydrogenase: leuB.
- 4-Methyl-2-oxopentanoate => 3-Methylbutanoyl-CoA. 4-Methyl-2-oxopentanoate + CoA + NAD+ <=> 3-Methylbutanoyl-CoA + CO2 + NADH + H+ (R01651, EC 1.2.1.25). Catalysed by 2-oxoisovalerate dehydrogenase E1 component subunit alpha: pdhA; 2-oxoisovalerate dehydrogenase E1 component subunit beta: NNL22_16920; dihydrolipoyl dehydrogenase: lpdA, NNL22_15315; 2-oxoisovalerate dehydrogenase E2 component (dihydrolipoyl transacylase): NNL22_16925.
- L-Alanine <=> Pyruvate. L-Alanine + Glyoxylate <=> Pyruvate + Glycine (R00369, EC 2.6.1.-). Catalysed by 2-aminoadipate transaminase: NNL22_10920.
- 2-(2'-Methylthio)ethylmalic acid <=> 3-(2'-Methylthio)ethylmalic acid (R08620, EC 4.2.1.170). Catalysed by 3-isopropylmalate/(R)-2-methylmalate dehydratase large subunit: leuC.
- 2-(3'-Methylthio)propylmalic acid <=> 3-(3'-Methylthio)propylmalic acid (R08624, EC 4.2.1.170). Catalysed by 3-isopropylmalate/(R)-2-methylmalate dehydratase large subunit: leuC.
- 2-(4'-Methylthio)butylmalic acid <=> 3-(4'-Methylthio)butylmalic acid (R08628, EC 4.2.1.170). Catalysed by 3-isopropylmalate/(R)-2-methylmalate dehydratase large subunit: leuC.
- 2-(5'-Methylthio)pentylmalic acid <=> 3-(5'-Methylthio)pentylmalic acid (R08634, EC 4.2.1.170). Catalysed by 3-isopropylmalate/(R)-2-methylmalate dehydratase large subunit: leuC.
- 2-(6'-Methylthio)hexylmalic acid <=> 3-(6'-Methylthio)hexylmalic acid (R08641, EC 4.2.1.170). Catalysed by 3-isopropylmalate/(R)-2-methylmalate dehydratase large subunit: leuC.
- 2-(7'-Methylthio)heptylmalic acid <=> 3-(7'-Methylthio)heptylmalic acid (R08645, EC 4.2.1.170). Catalysed by 3-isopropylmalate/(R)-2-methylmalate dehydratase large subunit: leuC.

This pathway is 2-Oxocarboxylic acid metabolism - Alkalimarinus sediminis.
KEGG pathway asem01210
Class: Pathway map

## Modules complete in this genome
- Ornithine biosynthesis, glutamate => ornithine (M00028)
- Ectoine biosynthesis, aspartate => ectoine (M00033)
- Citrate cycle, first carbon oxidation, oxaloacetate => 2-oxoglutarate (M00010)
- Citrate cycle, second carbon oxidation, 2-oxoglutarate => oxaloacetate (M00011)
- Leucine biosynthesis, 2-oxoisovalerate => 2-oxoisocaproate (M00432)
- Pyruvate oxidation, pyruvate => acetyl-CoA (M00307)
